De Novo Triacylglycerol Biosynthesis TG(8:0/14:0/i-14:0) (SMP0102795, PW103835)

Organism: Mus musculus
Category: Metabolite Pathway / Metabolic
Propagated by homology from SMP0037209

Steps:
1. NADH + Dihydroxyacetone phosphate + Hydrogen Ion => NAD + Glycerol 3-phosphate; enzyme: Glycerol-3-phosphate dehydrogenase [NAD(+)], cytoplasmic (Gpd1)
2. Octanoyl-CoA + Glycerol 3-phosphate => Coenzyme A + LPA(8:0/0:0); enzyme: Glycerol-3-phosphate acyltransferase 1, mitochondrial (Gpam)
3. Transport: LPA(8:0/0:0) [Mitochondrial Outer Membrane] => LPA(8:0/0:0) [Endoplasmic Reticulum Membrane]
4. LPA(8:0/0:0) + Tetradecanoyl-CoA => Coenzyme A + PA(8:0/14:0); enzyme: 1-acyl-sn-glycerol-3-phosphate acyltransferase beta (Agpat2)
5. Water + PA(8:0/14:0) => DG(8:0/14:0/0:0) + Phosphate; enzyme: Phosphatidate phosphatase LPIN1 (Lpin1)
6. Isotetradecanoyl-CoA + DG(8:0/14:0/0:0) => Coenzyme A + TG(8:0/14:0/i-14:0); enzyme: Diacylglycerol O-acyltransferase 1 (Dgat1)

Linked pathways:
Glycolysis via Dihydroxyacetone phosphate

Proteins:
Diacylglycerol O-acyltransferase 1 (Dgat1, Q9Z2A7); Glycerol-3-phosphate acyltransferase 1, mitochondrial (Gpam, Q61586); Phosphatidate phosphatase LPIN1 (Lpin1, Q91ZP3); 1-acyl-sn-glycerol-3-phosphate acyltransferase beta (Agpat2, Q8K3K7); Glycerol-3-phosphate dehydrogenase [NAD(+)], cytoplasmic (Gpd1, P13707)

Metabolites:
Coenzyme A; DG(8:0/14:0/0:0); Dihydroxyacetone phosphate; Glycerol 3-phosphate; Hydrogen Ion; Isotetradecanoyl-CoA; LPA(8:0/0:0); NAD; NADH; Octanoyl-CoA; PA(8:0/14:0); Phosphate; TG(8:0/14:0/i-14:0); Tetradecanoyl-CoA; Water

Description:
A triglyceride (TG, triacylglycerol, TAG, or triacylglyceride) is an ester derived from glycerol and three fatty acids. Triglycerides are the main constituents of body fat in humans and other animals, as well as vegetable fat. They are also present in the blood to enable the bidirectional transference of adipose fat and blood glucose from the liver, and are a major component of human skin oils (Wikipedia). De novo biosynthesis of triglycerides is also known as the phosphatidic acid pathway, and it is mainly associated with the liver and adipose tissue. All membrane-localized enzymes are coloured dark green in the image. First, dihydroxyacetone phosphate (or glycerone phosphate) from glycolysis is used by the cytosolic enzyme glycerol-3-phosphate dehydrogenase [NAD(+)] to synthesize sn-glycerol 3-phosphate. Second, the mitochondrial outer membrane enzyme glycerol-3-phosphate acyltransferase esterifies an acyl-group to the sn-1 position of sn-glycerol 3-phosphate to form 1-acyl-sn-glycerol 3-phosphate (lysophosphatidic acid or LPA). The next three steps are localized to the endoplasmic reticulum membrane. The enzyme 1-acyl-sn-glycerol-3-phosphate acyltransferase converts LPA into phosphatidic acid (1,2-diacyl-sn-glycerol 3-phosphate) by esterifying an acyl-group to the sn-2 position of the glycerol backbone. Next, magnesium-dependent phosphatidate phosphatase catalyzes the conversion of phosphatidic acid into diacylglycerol. Last, the enzyme diacylglycerol O-acyltransferase synthesizes triacylglycerol from diacylglycerol and a fatty acyl-CoA.

References:
PMID 8944226, PMID 3027100, PMID 3755721, PMID 3015943, PMID 11792863, PMID 11138012, PMID 16141072